SRR9205875.asm1 (Gibbons-Lab/2021_microbiome_course_data): Glyoxylate and dicarboxylate metabolism
Organism: an organism or community that the file does not name
4 reactions and 8 genes.
The model file names no subsystems; reactions are grouped by the subsystem or pathway that their identifiers have in BiGG, VMH, KEGG or MetaCyc, so a group may be only a fragment of its pathway.

reaction | equation | compartment | EC | gene rule | PMID
DDPGA: 2-dehydro-3-deoxy-phosphogluconate aldolase | 4 Hydroxy 2 oxoglutarate ⇌ Glyoxylate + Pyruvate | cytosol | 4.1.3.16, 4.1.3.42 | k141_258_149 and k141_53_69 | -
GLXO1: Glyoxylate oxidase | Glyoxylate + H2O + NAD+ → 2 H+ + NADH + Oxalate | cytosol | - | k141_905_1 or k141_978_27 | -
GLYCTO1: Glycolate oxidase | Glycolate + O2 → Glyoxylate + Hydrogen peroxide | cytosol | 1.1.3.15 | - | -
HBCHLR: (3R)-3-Hydroxybutanoyl-CoA hydro-lyase | (R)-3-Hydroxybutyryl-CoA ⇌ Crotonoyl-CoA + H2O | cytosol | 4.2.1.55 | k141_343_40 or k141_404_104 or k141_83_1 or k141_83_2 | -

Genes: k141_258_149, k141_53_69, k141_905_1, k141_978_27, k141_343_40, k141_404_104, k141_83_1, k141_83_2